Aminobenzoate degradation in Escherichia coli KTE2
Subsystem of AGORA2 Escherichia coli KTE2, a genome-scale metabolic model of Escherichia coli KTE2, version 2.01. It holds 6 reactions and 8 genes.

1. 4 hydroxybenzoate carboxy lyase phenol forming (4HBZCL)
   4-hydroxybenzoate + proton <-> Carbon dioxide + Phenol  (cytosol)
   Genes: WCA_RS19085

2. 4-Nitrophenyl phosphate phosphohydrolase (4NTPPH2), EC 3.1.3.1, 3.1.3.2, 3.1.3.41
   4-nitrophenyl phosphate(2-) + Water -> proton + hydrogenphosphate + 4-Hydroxynitrobenzene, p-Nitrophenol  (cytosol)
   Genes: (WP_000814390.1 or WCA_RS15685) or WP_000114248.1

3. ATP:anthranilate N-adenylyltransferase (AAT)
   anthranilate + ATP <-> N-Adenylylanthranilate + Diphosphate  (cytosol)
   Genes: WCA_RS16920

4. 4-aminobenzoate,NADPH:oxygen oxidoreductase (1-hydroxylating, decarboxylating) (ABZOOR)
   4-Aminobenzoate + 2 proton + Nicotinamide adenine dinucleotide phosphate - reduced + O2 -> 4-Aminophenol + Carbon dioxide + Water + Nicotinamide adenine dinucleotide phosphate  (cytosol)
   Genes: WCA_RS18015 or WP_001175460.1

5. 4-aminobenzoate,NADH:oxygen oxidoreductase (1-hydroxylating, decarboxylating) (ABZOR)
   4-Aminobenzoate + 2 proton + Nicotinamide adenine dinucleotide - reduced + O2 -> 4-Aminophenol + Carbon dioxide + Water + Nicotinamide adenine dinucleotide  (cytosol)
   Genes: WCA_RS18015 or WP_001175460.1

6. Acylamide aminohydrolase (BZAMAH), EC 3.5.1.4
   Benzamide + Water -> benzoate + Ammonium  (cytosol)
   Genes: WCA_RS16530